A KEGG organism pathway
Organism: Phyllostomus hastatus (greater spear-nosed bat) (Eukaryotes > Animals > Mammals > Chiroptera)
Derived from the reference map by orthology, which does not show that the pathway is active here.

Reactions
  epsilon-Caprolactone => 6-Hydroxyhexanoic acid. epsilon-Caprolactone + H2O <=> 6-Hydroxyhexanoic acid (R03751, EC 3.1.1.17). Catalysed by gluconolactonase: RGN (123832750).
  6-Hydroxyhexanoic acid => Adipate semialdehyde. 6-Hydroxyhexanoic acid + NADP+ <=> Adipate semialdehyde + NADPH + H+ (R05231, EC 1.1.1.2). Catalysed by alcohol dehydrogenase (NADP+): AKR1A1 (123832004).
  1-Hydroxymethylnaphthalene => 1-Naphthaldehyde. 1-Hydroxymethylnaphthalene + NAD+ <=> 1-Naphthaldehyde + NADH + H+ (R06917, EC 1.1.1.1). Catalysed by S-(hydroxymethyl)glutathione dehydrogenase / alcohol dehydrogenase: ADH5 (123806830).
  (2-Naphthyl)methanol => 2-Naphthaldehyde. (2-Naphthyl)methanol + NAD+ <=> 2-Naphthaldehyde + NADH + H+ (R06927, EC 1.1.1.1). Catalysed by S-(hydroxymethyl)glutathione dehydrogenase / alcohol dehydrogenase: ADH5.

This pathway is Degradation of aromatic compounds - Phyllostomus hastatus (greater spear-nosed bat).
KEGG pathway phas01220
Class: Pathway map
